Purine synthesis in Helicobacter pylori UM037
Subsystem of AGORA2 Helicobacter pylori UM037, a genome-scale metabolic model of Helicobacter pylori UM037, version 2.01. It holds 11 reactions and 6 genes.
Reactions are grouped by the subsystem they have in other AGORA2 strains.

reaction | equation | compartment | EC | gene rule | PMID
ADSL1r: adenylsuccinate lyase | N6-(1,2-Dicarboxyethyl)-AMP <=> AMP + Fumarate | cytoplasm | 4.3.2.2 | WP_015644584.1 or N198_RS17125 or WP_015644584.1 or N198_RS17125 | -
ADSL2r: adenylosuccinate lyase | (S)-2-[5-Amino-1-(5-phospho-D-ribosyl)imidazole-4-carboxamido]succinate <=> 5-Amino-1-(5-Phospho-D-ribosyl)imidazole-4-carboxamide + Fumarate | cytoplasm | 4.3.2.2 | WP_015644584.1 or N198_RS17125 or WP_015644584.1 or N198_RS17125 | -
AICART: Phosphoribosylaminoimidazolecarboxamide Formyltransferase | 10-Formyltetrahydrofolate + 5-Amino-1-(5-Phospho-D-ribosyl)imidazole-4-carboxamide <=> 5-Formamido-1-(5-phospho-D-ribosyl)imidazole-4-carboxamide + 5,6,7,8-Tetrahydrofolate | cytoplasm | 2.1.2.3 | - | -
IMPC: IMP Cyclohydrolase | Water + IMP <=> 5-Formamido-1-(5-phospho-D-ribosyl)imidazole-4-carboxamide | cytoplasm | 2.1.2.3, 3.5.4.10 | - | -
GLUPRT: Glutamine Phosphoribosyldiphosphate Amidotransferase | L-glutamine + Water + 5-Phospho-alpha-D-ribose 1-diphosphate => L-glutamate + Diphosphate + 5-Phospho-beta-D-ribosylamine | cytoplasm | 2.4.2.14 | N198_RS15235 or WP_015643773.1 | -
PRAGS: phosphoribosylglycinamide synthetase | ATP + Glycine + 5-Phospho-beta-D-ribosylamine => ADP + N1-(5-Phospho-D-ribosyl)glycinamide + proton + hydrogenphosphate | cytoplasm | 6.3.4.13 | 1321939.6.485.peg | -
GARFTi: phosphoribosylglycinamide formyltransferase, irreversible | 10-Formyltetrahydrofolate + N1-(5-Phospho-D-ribosyl)glycinamide => N2-Formyl-N1-(5-phospho-D-ribosyl)glycinamide + proton + 5,6,7,8-Tetrahydrofolate | cytoplasm | 2.1.2.2 | - | -
PRFGS: Phosphoribosylformylglycinamidine Synthase | ATP + N2-Formyl-N1-(5-phospho-D-ribosyl)glycinamide + L-glutamine + Water => ADP + 2-(Formamido)-N1-(5-phospho-D-ribosyl)acetamidine + L-glutamate + proton + hydrogenphosphate | cytoplasm | 6.3.5.3 | - | -
PRAIS: phosphoribosylaminoimidazole synthase | ATP + 2-(Formamido)-N1-(5-phospho-D-ribosyl)acetamidine => ADP + 5-amino-1-(5-phospho-D-ribosyl)imidazole + 2 proton + hydrogenphosphate | cytoplasm | 6.3.3.1 | 1321939.6.1493_11.peg | -
AIRC4: Phosphoribosylaminoimidazole carboxylase | 5-amino-1-(5-phospho-D-ribosyl)imidazole + ATP + Bicarbonate => 5-amino-1-(5-phospho-D-ribosyl)imidazole-4-carboxylate + ADP + proton + hydrogenphosphate | cytoplasm | 4.1.1.21 | - | -
PRASCSi: phosphoribosylaminoimidazolesuccinocarboxamide synthase | 5-amino-1-(5-phospho-D-ribosyl)imidazole-4-carboxylate + L-aspartate + ATP => (S)-2-[5-Amino-1-(5-phospho-D-ribosyl)imidazole-4-carboxamido]succinate + ADP + proton + hydrogenphosphate | cytoplasm | 6.3.2.6 | - | -